A KEGG organism pathway
Organism: Paenibacillus sp. CAA11 (Prokaryotes > Bacteria > Bacilli > Paenibacillus)
The steps and any description are KEGG's general ones. This genome's genes are matched to them by orthology.
Only part of this genome's gene assignments is listed here.

Reactions
  Acetoacetyl-CoA => Acetyl-CoA. 2 Acetyl-CoA <=> CoA + Acetoacetyl-CoA (R00238, EC 2.3.1.9). Catalysed by acetyl-CoA C-acetyltransferase: DCC85_15270.
  Enzyme N6-(dihydrolipoyl)lysine => Enzyme N6-(lipoyl)lysine. Enzyme N6-(dihydrolipoyl)lysine + NAD+ <=> Enzyme N6-(lipoyl)lysine + NADH + H+ (R07618, EC 1.8.1.4). Catalysed by dihydrolipoyl dehydrogenase: lpdA (DCC85_11850), lpdA (DCC85_13170).
  Acetoacetate + Butanoyl-CoA => Acetoacetyl-CoA. Butanoyl-CoA + Acetoacetate <=> Butanoic acid + Acetoacetyl-CoA (R01365, EC 2.8.3.9). Catalysed by acetate CoA/acetoacetate CoA-transferase alpha subunit: DCC85_15280.

The pathway described above: Lysine degradation - Paenibacillus sp. CAA11
KEGG pathway pacl00310
Class: Metabolism > Amino acid metabolism
